Alcanivorax-pacificus (paromita98/RECONSTRUCTION-OF-GENOME-SCALE-METABOLIC-MODEL): glyoxylate assimilation
Organism: Isoalcanivorax pacificus
10 reactions and 14 genes.

1. carbonate hydro-lyase (carbon-dioxide-forming) (rxn00102_c0), EC 4.2.1.1
   H+ + H2CO3 <-> H2O + CO2  (cytosol)
   Genes: NZ_CP004387_1_247595_248206

2. 3-oxopropanoate:NADP+ oxidoreductase (CoA-malonylating) (rxn00532_c0), EC 1.2.1.18
   NADP + CoA + 3-Oxopropanoate <-> H+ + NADPH + Malonyl-CoA  (cytosol)
   Genes: NZ_CP004387_1_2840663_2839191

3. 3-Hydroxypropionyl-CoA hydro-lyase (rxn02181_c0), EC 4.2.1.17
   3-Hydroxypropanoyl-CoA <-> H2O + Acrylyl-CoA  (cytosol)
   Genes: NZ_CP004387_1_2463094_2461097 or NZ_CP004387_1_2848754_2850901

4. propanoyl-CoA:NADP+ 2-oxidoreductase (rxn00668_c0), EC 1.3.1.84
   NADPH + Acrylyl-CoA -> NADP + Propionyl-CoA  (cytosol)
   Genes: NZ_CP004387_1_2171156_2170200

5. (3S)-citramalyl-CoA hydro-lyase (mesaconyl-C4-CoA-forming) (rxn16142_c0), EC 4.2.1.153
   H2O + H+ + (E)-3-carboxybut-2-enoyl-CoA <-> L-Citramalyl-CoA  (cytosol)
   Genes: NZ_CP004387_1_1478019_1477273

6. (3S)-citramalyl-CoA pyruvate-lyase (acetyl-CoA-forming) (rxn00177_c0), EC 4.1.3.25
   L-Citramalyl-CoA <-> H+ + Pyruvate + Acetyl-CoA  (cytosol)

7. Acetyl-CoA carbon-dioxide ligase (rxn05321_c0), EC 2.1.3.15
   Acetyl-CoA + carboxybiotin -> Malonyl-CoA + BIOT  (cytosol)
   Genes: NZ_CP004387_1_1837628_1838485 and NZ_CP004387_1_2725155_2724217

8. Acetyl-CoA:carbon-dioxide ligase (ADP-forming) (rxn06673_c0), EC 2.1.3.15
   Acetyl-CoA + Carboxybiotin-carboxyl-carrier protein -> Malonyl-CoA + Holo-[carboxylase]  (cytosol)
   Genes: NZ_CP004387_1_1837628_1838485 and NZ_CP004387_1_2725155_2724217

9. biotin-carboxyl-carrier-protein:carbon-dioxide ligase (ADP-forming) (rxn06672_c0), EC 6.3.4.14
   ATP + H2CO3 + Holo-[carboxylase] -> Phosphate + H+ + ADP + Carboxybiotin-carboxyl-carrier protein  (cytosol)
   Genes: NZ_CP004387_1_1924425_1922467 or NZ_CP004387_1_2290042_2291898 or NZ_CP004387_1_2768702_2765130 or NZ_CP004387_1_3155045_3156382 or NZ_CP004387_1_580532_584122

10. 3-hydroxypropionate:NADP+ oxidoreductase (rxn16149_c0), EC 1.1.1.298
   H+ + NADPH + 3-Oxopropanoate -> NADP + Hydracrylic acid  (cytosol)
   Genes: NZ_CP004387_1_919701_920288